# Cardiolipin Biosynthesis CL(i-13:0/i-12:0/i-13:0/i-18:0) (SMP0057022, PW057943)

Organism: Homo sapiens
Category: Disease

## Summary
Cardiolipin (CL) is an important component of the inner mitochondrial membrane where it constitutes about 20% of the total lipid composition. It is essential for the optimal function of numerous enzymes that are involved in mitochondrial energy metabolism. (Wikipedia) Cardiolipin biosynthesis occurs mainly in the mitochondria, but there also exists an alternative synthesis route for CDP-diacylglycerol that takes place in the endoplasmic reticulum. This second route may supplement this pathway. All membrane-localized enzymes are coloured dark green in the image. First, dihydroxyacetone phosphate (or glycerone phosphate) from glycolysis is used by the cytosolic enzyme glycerol-3-phosphate dehydrogenase [NAD(+)] to synthesize sn-glycerol 3-phosphate. Second, the mitochondrial outer membrane enzyme glycerol-3-phosphate acyltransferase esterifies an acyl-group to the sn-1 position of sn-glycerol 3-phosphate to form 1-acyl-sn-glycerol 3-phosphate (lysophosphatidic acid or LPA). Third, the enzyme 1-acyl-sn-glycerol-3-phosphate acyltransferase converts LPA into phosphatidic acid (PA or 1,2-diacyl-sn-glycerol 3-phosphate) by esterifying an acyl-group to the sn-2 position of the glycerol backbone. PA is then transferred to the inner mitochondrial membrane to continue cardiolipin synthesis. Fourth, magnesium-dependent phosphatidate cytidylyltransferase catalyzes the conversion of PA into CDP-diacylglycerol. Fifth, CDP-diacylglycerol--glycerol-3-phosphate 3-phosphatidyltransferase synthesizes phosphatidylglycerophosphate (PGP). Sixth, phosphatidylglycerophosphatase and protein-tyrosine phosphatase dephosphorylates PGP to form phosphatidylglycerol (PG). Last, cardiolipin synthase catalyzes the synthesis of cardiolipin by transferring a phosphatidyl group from a second CDP-diacylglycerol to PG. It requires a divalent metal cation cofactor. Newly synthesized cardiolipins undergo remodeling, a process carried out by the enzyme tafazzin. A mutated tafazzin gene disrupts this post-synthetic remodeling and causes Barth syndrome (BTHS), an X-linked human disease (PMID: 16973164). BTHS patients seem to lack acyl specificity and consequently, many potential cardiolipin species can exist (PMID: 16226238).

## Reactions
1. NADH + Dihydroxyacetone phosphate + Hydrogen Ion => NAD + Glycerol 3-phosphate; catalysed by Glycerol-3-phosphate dehydrogenase [NAD(+)], cytoplasmic (GPD1)
2. Isotridecanoyl-CoA + Glycerol 3-phosphate => Coenzyme A + LPA(i-13:0/0:0); catalysed by Glycerol-3-phosphate acyltransferase 1, mitochondrial (GPAM)
3. LPA(i-13:0/0:0) + Isododecanoyl-CoA => Coenzyme A + PA(i-13:0/i-12:0); catalysed by 1-acyl-sn-glycerol-3-phosphate acyltransferase epsilon (AGPAT5)
4. Cytidine triphosphate + PA(i-13:0/i-12:0) => CDP-DG(i-13:0/i-12:0) + Pyrophosphate; catalysed by Phosphatidate cytidylyltransferase 2 (CDS2); EC 2.7.7.41
5. CDP-DG(i-13:0/i-12:0) + Glycerol 3-phosphate => Cytidine monophosphate + PGP(i-13:0/i-12:0); catalysed by CDP-diacylglycerol--glycerol-3-phosphate 3-phosphatidyltransferase, mitochondrial (PGS1); EC 2.7.8.5
6. Water + PGP(i-13:0/i-12:0) => PG(i-13:0/i-12:0) + Phosphate; catalysed by Phosphatidylglycerophosphatase and protein-tyrosine phosphatase 1 (PTPMT1)
7. CDP-DG(i-13:0/i-18:0) + PG(i-13:0/i-12:0) => Cytidine monophosphate + CL(i-13:0/i-12:0/i-13:0/i-18:0); catalysed by Cardiolipin synthase (CRLS1)

## Linked pathways
Glycolysis via Dihydroxyacetone phosphate

## Proteins
Phosphatidate cytidylyltransferase 2 (CDS2, O95674); Cardiolipin synthase (CRLS1, Q9UJA2); CDP-diacylglycerol--glycerol-3-phosphate 3-phosphatidyltransferase, mitochondrial (PGS1, Q32NB8); Glycerol-3-phosphate acyltransferase 1, mitochondrial (GPAM, Q9HCL2); Glycerol-3-phosphate dehydrogenase [NAD(+)], cytoplasmic (GPD1, P21695); Phosphatidylglycerophosphatase and protein-tyrosine phosphatase 1 (PTPMT1, Q8WUK0); 1-acyl-sn-glycerol-3-phosphate acyltransferase epsilon (AGPAT5, Q9NUQ2)

## Metabolites
CDP-DG(i-13:0/i-12:0); CDP-DG(i-13:0/i-18:0); CL(i-13:0/i-12:0/i-13:0/i-18:0); Coenzyme A; Cytidine monophosphate; Cytidine triphosphate; Dihydroxyacetone phosphate; Glycerol 3-phosphate; Hydrogen Ion; Isododecanoyl-CoA; Isotridecanoyl-CoA; LPA(i-13:0/0:0); NAD; NADH; PA(i-13:0/i-12:0); PG(i-13:0/i-12:0); PGP(i-13:0/i-12:0); Phosphate; Pyrophosphate; Water

## References
PMID 16678169, PMID 21173190, PMID 22409430, PMID 18238778, PMID 16460752, PMID 24549054, PMID 7772607, PMID 14702039, PMID 17974005